Cardiolipin Biosynthesis CL(a-13:0/i-14:0/18:0/i-20:0) (PW591364)

Organism: Bos taurus
Category: Metabolic
Propagated by homology from PW397045

Summary:
Cardiolipin (CL) is an important component of the inner mitochondrial membrane where it constitutes about 20% of the total lipid composition. It is essential for the optimal function of numerous enzymes that are involved in mitochondrial energy metabolism (Wikipedia). Cardiolipin biosynthesis occurs mainly in the mitochondria, but there also exists an alternative synthesis route for CDP-diacylglycerol that takes place in the endoplasmic reticulum. This second route may supplement this pathway. All membrane-localized enzymes are coloured dark green in the image. First, dihydroxyacetone phosphate (or glycerone phosphate) from glycolysis is used by the cytosolic enzyme glycerol-3-phosphate dehydrogenase [NAD(+)] to synthesize sn-glycerol 3-phosphate. Second, the mitochondrial outer membrane enzyme glycerol-3-phosphate acyltransferase esterifies an acyl-group to the sn-1 position of sn-glycerol 3-phosphate to form 1-acyl-sn-glycerol 3-phosphate (lysophosphatidic acid or LPA). Third, the enzyme 1-acyl-sn-glycerol-3-phosphate acyltransferase converts LPA into phosphatidic acid (PA or 1,2-diacyl-sn-glycerol 3-phosphate) by esterifying an acyl-group to the sn-2 position of the glycerol backbone. PA is then transferred to the inner mitochondrial membrane to continue cardiolipin synthesis. Fourth, magnesium-dependent phosphatidate cytidylyltransferase catalyzes the conversion of PA into CDP-diacylglycerol. Fifth, CDP-diacylglycerol--glycerol-3-phosphate 3-phosphatidyltransferase synthesizes phosphatidylglycerophosphate (PGP). Sixth, phosphatidylglycerophosphatase and protein-tyrosine phosphatase dephosphorylates PGP to form phosphatidylglycerol (PG). Last, cardiolipin synthase catalyzes the synthesis of cardiolipin by transferring a phosphatidyl group from a second CDP-diacylglycerol to PG. It requires a divalent metal cation cofactor.

Reactions among these elements:
1. Dihydroxyacetone phosphate + NADH => Glycerol 3-phosphate + NAD; catalyst: Glycerol-3-phosphate dehydrogenase [NAD(+)], cytoplasmic (GPD1)
2. Anteisotridecanoyl-CoA + Glycerol 3-phosphate => Coenzyme A + LysoPA(a-13:0/0:0); catalyst: Glycerol-3-phosphate acyltransferase
3. LysoPA(a-13:0/0:0) + Isotetradecanoyl-CoA => PA(a-13:0/i-14:0) + Coenzyme A; catalyst: 1-Acyl-sn-glycerol-3-phosphate acyltransferase epsilon
4. Cytidine triphosphate + PA(a-13:0/i-14:0) => Pyrophosphate + CDP-DG(a-13:0/i-14:0); catalyst: Phosphatidate cytidylyltransferase 2
5. CDP-DG(a-13:0/i-14:0) + Glycerol 3-phosphate => PGP(a-13:0/i-14:0) + Cytidine monophosphate; catalyst: CDP-diacylglycerol--glycerol-3-phosphate 3-phosphatidyltransferase, mitochondrial

Proteins:
Glycerol-3-phosphate dehydrogenase [NAD(+)], cytoplasmic (GPD1, Q5EA88); Glycerol-3-phosphate dehydrogenase [NAD(+)], cytoplasmic (GPD1, Q2HJE6); Phosphatidate cytidylyltransferase 2 (CDS2, A0JNC1); CDP-diacylglycerol--glycerol-3-phosphate 3-phosphatidyltransferase, mitochondrial (PGS1, Q2KJ28); Glycerol-3-phosphate acyltransferase; 1-Acyl-sn-glycerol-3-phosphate acyltransferase epsilon; Phosphatidylglycerophosphatase and protein-tyrosine phosphatase 1; Cardiolipin synthase

Genes in the diagram:
GPAM, AGPAT4, PTPMT1, CRLS1

Metabolites:
Anteisotridecanoyl-CoA; CDP-DG(a-13:0/i-14:0); Coenzyme A; Cytidine monophosphate; Cytidine triphosphate; Dihydroxyacetone phosphate; Glycerol 3-phosphate; Hydrogen Ion; Isotetradecanoyl-CoA; LysoPA(a-13:0/0:0); NAD; NADH; PA(a-13:0/i-14:0); PG(16:0/16:0); PGP(a-13:0/i-14:0); Phosphate; Pyrophosphate; Water